One subsystem of Mus musculus (SchroederLabWSU/ecMMU1868-TPS), a genome-scale metabolic model of Mus musculus: 2643 reactions and 291 genes (part 14 of 15).

- Adrenic Acid [cytoplasm] + ATP [cytoplasm] + H2O [cytoplasm] -> ADP [cytoplasm] + Adrenic Acid [extracellular] + H+ [cytoplasm] + Orthophosphate [cytoplasm]. HMR 0415, encoded by Abca1.
- Arachidic Acid [extracellular] <-> Arachidic Acid [cytoplasm]. Fatty acid transport via diffusion, no gene assigned.
- Arachidic Acid [cytoplasm] + Sodium [cytoplasm] <-> Arachidic Acid [extracellular] + Sodium [extracellular]. Fatty acid electroneutral transport, encoded by Slc27a5.
- Arachidic Acid [extracellular] + ATP [cytoplasm] + CoA [cytoplasm] -> AMP [cytoplasm] + Arachidoyl Coenzyme A [cytoplasm] + Diphosphate [cytoplasm]. Uptake of arachidate by the enterocytes, no gene assigned.
- Arachidic Acid [cytoplasm] + ATP [cytoplasm] + H2O [cytoplasm] -> ADP [cytoplasm] + Arachidic Acid [extracellular] + H+ [cytoplasm] + Orthophosphate [cytoplasm]. HMR 0287, encoded by Abca1.
- Biotin [extracellular] + H+ [extracellular] <-> Biotin [cytoplasm] + H+ [cytoplasm]. Biotin uptake, encoded by Slc16a1.
- Biotin [cytoplasm] -> Biotin [extracellular]. Release of biotin across the basolatral membrane, no gene assigned.
- ATP [cytoplasm] + Biotin [extracellular] + H2O [cytoplasm] + Sodium [extracellular] -> ADP [cytoplasm] + Biotin [cytoplasm] + H+ [cytoplasm] + Sodium [cytoplasm] + Orthophosphate [cytoplasm]. Biotin Transport via Sodium Symport, encoded by Slc5a6.
- Biotin [extracellular] + H+ [cytoplasm] -> Biotin [cytoplasm] + H+ [extracellular]. Biotin uptake (antiport), encoded by Slc19a3.
- ATP [cytoplasm] + Biotin [extracellular] + H2O [cytoplasm] + 2 Sodium [extracellular] -> ADP [cytoplasm] + Biotin [cytoplasm] + H+ [cytoplasm] + 2 Sodium [cytoplasm] + Orthophosphate [cytoplasm]. Biotin transport via sodium symport, encoded by Slc5a6.
- Biotin [extracellular] + 2 Sodium [extracellular] -> Biotin [cytoplasm] + 2 Sodium [cytoplasm]. HMR 9609, encoded by Slc5a6.
- Docosapentaenoic Acid [extracellular] <-> Docosapentaenoic Acid [cytoplasm]. Fatty acid transport via diffusion, no gene assigned.
- ATP [cytoplasm] + Docosapentaenoic Acid [cytoplasm] + H2O [cytoplasm] -> ADP [cytoplasm] + Docosapentaenoic Acid [extracellular] + H+ [cytoplasm] + Orthophosphate [cytoplasm]. HMR 0367, encoded by Abca1.
- Creatine [extracellular] + 2 Sodium [extracellular] <-> Creatine [cytoplasm] + 2 Sodium [cytoplasm]. CREATt4 LPAREN 2 RPAREN r, encoded by Slc6a8.
- Creatine [cytoplasm] <-> Creatine [extracellular]. Neurotransmitter:Sodium Symporter (NSS) TCDB:2.A.22.3.4, encoded by Slc6a8.
- Cervonic Acid, C22:6 N-3 [extracellular] <-> Cervonic Acid, C22:6 N-3 [cytoplasm]. Fatty acid transport via diffusion, no gene assigned.
- Cervonic Acid, C22:6 N-3 [cytoplasm] + Sodium [cytoplasm] <-> Cervonic Acid, C22:6 N-3 [extracellular] + Sodium [extracellular]. Fatty acid electroneutral transport, encoded by Slc27a5 or Slc27a2.
- ATP [cytoplasm] + Cervonic Acid, C22:6 N-3 [cytoplasm] + H2O [cytoplasm] -> ADP [cytoplasm] + Cervonic Acid, C22:6 N-3 [extracellular] + H+ [cytoplasm] + Orthophosphate [cytoplasm]. Transport of Docosahexaenoate, no gene assigned.
- (4Z,7Z,10Z,13Z,16Z)-Docosa-4,7,10,13,16-Pentaenoic Acid [extracellular] <-> (4Z,7Z,10Z,13Z,16Z)-Docosa-4,7,10,13,16-Pentaenoic Acid [cytoplasm]. Fatty acid transport via diffusion, no gene assigned.
- ATP [cytoplasm] + (4Z,7Z,10Z,13Z,16Z)-Docosa-4,7,10,13,16-Pentaenoic Acid [cytoplasm] + H2O [cytoplasm] -> ADP [cytoplasm] + (4Z,7Z,10Z,13Z,16Z)-Docosa-4,7,10,13,16-Pentaenoic Acid [extracellular] + H+ [cytoplasm] + Orthophosphate [cytoplasm]. HMR 0427, encoded by Abca1.
- Glycochenodeoxycholate [extracellular] <-> Glycochenodeoxycholate [cytoplasm]. Bile acid intracellular transport, no gene assigned.
- ATP [cytoplasm] + Glycochenodeoxycholate [cytoplasm] + H2O [cytoplasm] -> ADP [cytoplasm] + Glycochenodeoxycholate [extracellular] + H+ [cytoplasm] + Orthophosphate [cytoplasm]. ATP-binding Cassette (ABC) TCDB:3.A.1.201.2, encoded by Abcb11.
- Glycochenodeoxycholate [extracellular] + 2 Sodium [extracellular] -> Glycochenodeoxycholate [cytoplasm] + 2 Sodium [cytoplasm]. Glycoside-Pentoside-Hexuronide (GPH):Cation Symporter TCDB:2.A.28.1.1, encoded by Slc10a1.
- Dihomo-Gamma-Linolenate [extracellular] <-> Dihomo-Gamma-Linolenate [cytoplasm]. Fatty acid transport via diffusion, encoded by Slc27a5.
- ATP [cytoplasm] + Dihomo-Gamma-Linolenate [cytoplasm] + H2O [cytoplasm] -> ADP [cytoplasm] + Dihomo-Gamma-Linolenate [extracellular] + H+ [cytoplasm] + Orthophosphate [cytoplasm]. ATP-binding Cassette (ABC) TCDB:3.A.1.211.1, encoded by Abca1.
- Omega-3-Arachidonic Acid [extracellular] <-> Omega-3-Arachidonic Acid [cytoplasm]. Fatty acid transport via diffusion, no gene assigned.
- ATP [cytoplasm] + Omega-3-Arachidonic Acid [cytoplasm] + H2O [cytoplasm] -> ADP [cytoplasm] + Omega-3-Arachidonic Acid [extracellular] + H+ [cytoplasm] + Orthophosphate [cytoplasm]. HMR 0359, encoded by Abca1.
- (9E)-Octadecenoic Acid [extracellular] <-> (9E)-Octadecenoic Acid [cytoplasm]. Fatty acid transport via diffusion, encoded by Slc27a2.
- ATP [cytoplasm] + (9E)-Octadecenoic Acid [cytoplasm] + H2O [cytoplasm] -> ADP [cytoplasm] + (9E)-Octadecenoic Acid [extracellular] + H+ [cytoplasm] + Orthophosphate [cytoplasm]. ATP-binding Cassette (ABC) TCDB:3.A.1.211.1, encoded by Abca1.
- Hexadecanoate (N-C16:0) [cytoplasm] + Sodium [cytoplasm] <-> Hexadecanoate (N-C16:0) [extracellular] + Sodium [extracellular]. Fatty acid electroneutral transport, encoded by Slc27a1 or Slc27a4 or Slc27a3.
- Hexadecanoate (N-C16:0) [extracellular] <-> Hexadecanoate (N-C16:0) [cytoplasm]. Hexadecanoate  n C160  transport in via uniport, encoded by Slc27a5.
- ATP [cytoplasm] + H2O [cytoplasm] + Hexadecanoate (N-C16:0) [cytoplasm] -> ADP [cytoplasm] + H+ [cytoplasm] + Hexadecanoate (N-C16:0) [extracellular] + Orthophosphate [cytoplasm]. ATP-binding Cassette (ABC) TCDB:3.A.1.211.1, encoded by Abca1.
- ATP [cytoplasm] + CoA [cytoplasm] + Hexadecanoate (N-C16:0) [extracellular] -> AMP [cytoplasm] + Palmitoyl Coenzyme A (N-C16:0 Coenzyme A) [cytoplasm] + Diphosphate [cytoplasm]. Uptake of Hexadecanoate by the enterocytes (EC 6.2.1.3), encoded by Slc27a4.
- Sodium [cytoplasm] + Octadecenoate (N-C18:1) [cytoplasm] <-> Sodium [extracellular] + Octadecenoate (N-C18:1) [extracellular]. Fatty acid electroneutral transport, encoded by Slc27a1.
- Octadecenoate (N-C18:1) [extracellular] <-> Octadecenoate (N-C18:1) [cytoplasm]. Octadecenoate  n C181  transport in via uniport, encoded by Slc27a5.
- ATP [cytoplasm] + H2O [cytoplasm] + Octadecenoate (N-C18:1) [cytoplasm] -> ADP [cytoplasm] + H+ [cytoplasm] + Octadecenoate (N-C18:1) [extracellular] + Orthophosphate [cytoplasm]. ATP-binding Cassette (ABC) TCDB:3.A.1.211.1, encoded by Abca1.
- ATP [cytoplasm] + CoA [cytoplasm] + Octadecenoate (N-C18:1) [extracellular] -> AMP [cytoplasm] + Octadecenoyl Coenzyme A (N-C18:1 Coenzyme A) [cytoplasm] + Diphosphate [cytoplasm]. Uptake of octadecenoate by the enterocytes, encoded by Slc27a4.
- Sodium [cytoplasm] + Octadecanoate (N-C18:0) [cytoplasm] <-> Sodium [extracellular] + Octadecanoate (N-C18:0) [extracellular]. Fatty acid electroneutral transport, encoded by Slc27a1.
- Octadecanoate (N-C18:0) [extracellular] <-> Octadecanoate (N-C18:0) [cytoplasm]. Octadecanoate  n C180  transport in via uniport, encoded by Slc27a5.
- ATP [cytoplasm] + H2O [cytoplasm] + Octadecanoate (N-C18:0) [cytoplasm] -> ADP [cytoplasm] + H+ [cytoplasm] + Octadecanoate (N-C18:0) [extracellular] + Orthophosphate [cytoplasm]. HMR 0253, encoded by Abca1.
- ATP [cytoplasm] + CoA [cytoplasm] + Octadecanoate (N-C18:0) [extracellular] -> AMP [cytoplasm] + Diphosphate [cytoplasm] + Stearoyl Coenzyme A (N-C18:0 Coenzyme A) [cytoplasm]. Uptake of octadecanoate (n-C18:0) by the enterocytes (EC 6.2.1.3), no gene assigned.
- Lignocerate [cytoplasm] + Sodium [cytoplasm] <-> Lignocerate [extracellular] + Sodium [extracellular]. Fatty acid electroneutral transport, encoded by Slc27a5 or Slc27a2.
- Lignocerate [extracellular] <-> Lignocerate [cytoplasm]. Fatty acid transport via diffusion, encoded by Slc27a2.
- ATP [cytoplasm] + H2O [cytoplasm] + Lignocerate [cytoplasm] -> ADP [cytoplasm] + H+ [cytoplasm] + Lignocerate [extracellular] + Orthophosphate [cytoplasm]. ATP-binding Cassette (ABC) TCDB:3.A.1.211.1, encoded by Abca1.
- ATP [cytoplasm] + CoA [cytoplasm] + Lignocerate [extracellular] -> AMP [cytoplasm] + Diphosphate [cytoplasm] + Tetracosanoyl Coenzyme A [cytoplasm]. Lignocerate Transport by FATP, encoded by Slc27a1 or Slc27a2.
- Sodium [cytoplasm] + Nervonic Acid [cytoplasm] <-> Sodium [extracellular] + Nervonic Acid [extracellular]. Fatty acid electroneutral transport, encoded by Slc27a5 or Slc27a2.
- Nervonic Acid [extracellular] <-> Nervonic Acid [cytoplasm]. Fatty acid transport via diffusion, no gene assigned.
- ATP [cytoplasm] + H2O [cytoplasm] + Nervonic Acid [cytoplasm] -> ADP [cytoplasm] + H+ [cytoplasm] + Nervonic Acid [extracellular] + Orthophosphate [cytoplasm]. Transport of 15-Tetracosenoate, Active Transport, no gene assigned.
- ATP [cytoplasm] + H2O [cytoplasm] + Nervonic Acid [extracellular] -> ADP [cytoplasm] + H+ [cytoplasm] + Nervonic Acid [cytoplasm] + Orthophosphate [cytoplasm]. Transport of 15-Tetracosenoate, Diffusion, encoded by Slc27a1 or Slc27a2 or Slc27a3 or Slc27a4 or Slc27a5 or Slc27a6.
- Cerotic Acid [extracellular] <-> Cerotic Acid [cytoplasm]. Fatty acid transport via diffusion, no gene assigned.
- ATP [cytoplasm] + H2O [cytoplasm] + Cerotic Acid [cytoplasm] -> ADP [cytoplasm] + H+ [cytoplasm] + Cerotic Acid [extracellular] + Orthophosphate [cytoplasm]. HMR 0343, encoded by Abca1.
- Histamine [extracellular] <-> Histamine [cytoplasm]. Histamine uniport, encoded by Slc22a3 or Slc22a2 or Slc22a5.
- ATP [cytoplasm] + H2O [cytoplasm] + Histamine [cytoplasm] -> ADP [cytoplasm] + H+ [cytoplasm] + Histamine [extracellular] + Orthophosphate [cytoplasm]. Histamine Secretion via Secretory Vesicle (ATP Driven), encoded by Slc18a1 or Slc18a2.
- Margaric Acid [extracellular] <-> Margaric Acid [cytoplasm]. Fatty acid transport via diffusion, no gene assigned.
- ATP [cytoplasm] + H2O [cytoplasm] + Margaric Acid [cytoplasm] -> ADP [cytoplasm] + H+ [cytoplasm] + Margaric Acid [extracellular] + Orthophosphate [cytoplasm]. HMR 0239, encoded by Abca1.
- Linoelaidic Acid (All Trans C18:2) [extracellular] <-> Linoelaidic Acid (All Trans C18:2) [cytoplasm]. Fatty acid transport via diffusion, no gene assigned.
- ATP [cytoplasm] + H2O [cytoplasm] + Linoelaidic Acid (All Trans C18:2) [cytoplasm] -> ADP [cytoplasm] + H+ [cytoplasm] + Linoelaidic Acid (All Trans C18:2) [extracellular] + Orthophosphate [cytoplasm]. HMR 0277, encoded by Abca1.
- Linoleate [extracellular] <-> Linoleate [cytoplasm]. Linoleic acid (n-C18:2) transport in via diffusion, encoded by Slc27a5.
- ATP [cytoplasm] + H2O [cytoplasm] + Linoleate [cytoplasm] -> ADP [cytoplasm] + H+ [cytoplasm] + Linoleate [extracellular] + Orthophosphate [cytoplasm]. ATP-binding Cassette (ABC) TCDB:3.A.1.211.1, encoded by Abca1.
- ATP [cytoplasm] + CoA [cytoplasm] + Linoleate [extracellular] -> AMP [cytoplasm] + Linoleic Coenzyme A [cytoplasm] + Diphosphate [cytoplasm]. Uptake of linoleic acid by the enterocytes, encoded by Slc27a4.
- Alpha-Linolenate [extracellular] <-> Alpha-Linolenate [cytoplasm]. Fatty acid transport via diffusion, encoded by Slc27a5.
- ATP [cytoplasm] + H2O [cytoplasm] + Alpha-Linolenate [cytoplasm] -> ADP [cytoplasm] + H+ [cytoplasm] + Alpha-Linolenate [extracellular] + Orthophosphate [cytoplasm]. ATP-binding Cassette (ABC) TCDB:3.A.1.211.1, encoded by Abca1.
- Gamma-Linolenate [extracellular] <-> Gamma-Linolenate [cytoplasm]. Fatty acid transport via diffusion, encoded by Slc27a5.
- ATP [cytoplasm] + H2O [cytoplasm] + Gamma-Linolenate [cytoplasm] -> ADP [cytoplasm] + H+ [cytoplasm] + Gamma-Linolenate [extracellular] + Orthophosphate [cytoplasm]. ATP-binding Cassette (ABC) TCDB:3.A.1.211.1, encoded by Abca1.
- ATP [cytoplasm] + H2O [cytoplasm] + Metanephrine [cytoplasm] -> ADP [cytoplasm] + H+ [cytoplasm] + Metanephrine [extracellular] + Orthophosphate [cytoplasm]. Metanephrine secretion via secretory vesicle (ATP driven), no gene assigned.
- Metanephrine [extracellular] <-> Metanephrine [cytoplasm]. Transport of Metanephrine, no gene assigned.
- 2 Sodium [extracellular] + Norepinephrine [extracellular] <-> 2 Sodium [cytoplasm] + Norepinephrine [cytoplasm]. NRPPHRt4 LPAREN 2 RPAREN r, encoded by Slc6a2 or Slc6a3.
- Norepinephrine [extracellular] <-> Norepinephrine [cytoplasm]. Norepinephrine uniport, encoded by Slc22a3 or Slc22a2 or Slc22a1.
- ATP [cytoplasm] + H2O [cytoplasm] + Norepinephrine [cytoplasm] -> ADP [cytoplasm] + H+ [cytoplasm] + Norepinephrine [extracellular] + Orthophosphate [cytoplasm]. Secretion of Noradrenaline  via Secretory Vesicle (ATP Driven), encoded by Slc18a1 or Slc18a2.
- Sodium [extracellular] + Norepinephrine [extracellular] -> Sodium [cytoplasm] + Norepinephrine [cytoplasm]. HMR 9615, encoded by Slc6a2 or Slc6a3.
- ATP [cytoplasm] + H2O [cytoplasm] + Phosphatidylethanolamine [extracellular] -> ADP [cytoplasm] + H+ [cytoplasm] + Phosphatidylethanolamine [cytoplasm] + Orthophosphate [cytoplasm]. Phosphatidylethanolamine flippase, encoded by Atp8a1 or Atp10a or Abcb4.
- Phosphatidylethanolamine [extracellular] <-> Phosphatidylethanolamine [cytoplasm]. Phosphatidylethanolamine Transport, no gene assigned.
- ATP [cytoplasm] + H2O [cytoplasm] + Phosphatidylethanolamine [cytoplasm] -> ADP [cytoplasm] + H+ [cytoplasm] + Phosphatidylethanolamine [extracellular] + Orthophosphate [cytoplasm]. HMR 0469, no gene assigned.
- Phosphatidylglycerol [extracellular] <-> Phosphatidylglycerol [cytoplasm]. Phosphatidylglycerol Transport, no gene assigned.
- ATP [cytoplasm] + H2O [cytoplasm] + Phosphatidylglycerol [cytoplasm] -> ADP [cytoplasm] + H+ [cytoplasm] + Phosphatidylglycerol [extracellular] + Orthophosphate [cytoplasm]. Phosphatidylglycerol Transport by ABCa3, encoded by Abca3.
- ATP [cytoplasm] + H2O [cytoplasm] + Phylloquinone [extracellular] -> ADP [cytoplasm] + H+ [cytoplasm] + Phylloquinone [cytoplasm] + Orthophosphate [cytoplasm]. Phylloquinone transport, no gene assigned.
- Phylloquinone [cytoplasm] -> Phylloquinone [extracellular]. Transport of vit K into lymph, no gene assigned.
- H+ [extracellular] + D-Proline [extracellular] <-> H+ [cytoplasm] + D-Proline [cytoplasm]. D-proline reversible transport via proton symport, encoded by Slc36a1.
- D-Proline [cytoplasm] <-> D-Proline [extracellular]. D-proline transport, extracellular, no gene assigned.
- ATP [cytoplasm] + H2O [cytoplasm] + Phosphatidylserine [extracellular] -> ADP [cytoplasm] + H+ [cytoplasm] + Orthophosphate [cytoplasm] + Phosphatidylserine [cytoplasm]. Phosphatidylserine flippase, encoded by Atp8a1 or Atp10a.
- Phosphatidylserine [extracellular] <-> Phosphatidylserine [cytoplasm]. Transport of Phosphatidylserine, no gene assigned.
- ATP [cytoplasm] + H2O [cytoplasm] + Phosphatidylserine [cytoplasm] -> ADP [cytoplasm] + H+ [cytoplasm] + Orthophosphate [cytoplasm] + Phosphatidylserine [extracellular]. Phosphatidylserine Transport by ABCa1, encoded by Abca1.
- Pentadecanoic Acid [extracellular] <-> Pentadecanoic Acid [cytoplasm]. Fatty acid transport via diffusion, no gene assigned.
- ATP [cytoplasm] + H2O [cytoplasm] + Pentadecanoic Acid [cytoplasm] -> ADP [cytoplasm] + H+ [cytoplasm] + Orthophosphate [cytoplasm] + Pentadecanoic Acid [extracellular]. HMR 0215, encoded by Abca1.
- Stearidonic Acid C18:4, N-3 [extracellular] <-> Stearidonic Acid C18:4, N-3 [cytoplasm]. Fatty acid transport via diffusion, no gene assigned.
- ATP [cytoplasm] + H2O [cytoplasm] + Stearidonic Acid C18:4, N-3 [cytoplasm] -> ADP [cytoplasm] + H+ [cytoplasm] + Orthophosphate [cytoplasm] + Stearidonic Acid C18:4, N-3 [extracellular]. ATP-binding Cassette (ABC) TCDB:3.A.1.211.1, encoded by Abca1.
- 6Z,9Z,12Z,15Z,18Z,21Z-Tetracosahexaenoic Acid [extracellular] <-> 6Z,9Z,12Z,15Z,18Z,21Z-Tetracosahexaenoic Acid [cytoplasm]. Fatty acid transport via diffusion, no gene assigned.
- ATP [cytoplasm] + H2O [cytoplasm] + 6Z,9Z,12Z,15Z,18Z,21Z-Tetracosahexaenoic Acid [cytoplasm] -> ADP [cytoplasm] + H+ [cytoplasm] + Orthophosphate [cytoplasm] + 6Z,9Z,12Z,15Z,18Z,21Z-Tetracosahexaenoic Acid [extracellular]. HMR 0375, encoded by Abca1.
- 9Z,12Z,15Z,18Z,21Z-Tetracosapentaenoic Acid [extracellular] <-> 9Z,12Z,15Z,18Z,21Z-Tetracosapentaenoic Acid [cytoplasm]. Fatty acid transport via diffusion, no gene assigned.
- ATP [cytoplasm] + H2O [cytoplasm] + 9Z,12Z,15Z,18Z,21Z-Tetracosapentaenoic Acid [cytoplasm] -> ADP [cytoplasm] + H+ [cytoplasm] + Orthophosphate [cytoplasm] + 9Z,12Z,15Z,18Z,21Z-Tetracosapentaenoic Acid [extracellular]. HMR 0371, encoded by Abca1.
- 6Z,9Z,12Z,15Z,18Z-Tetracosapentaenoic Acid [extracellular] <-> 6Z,9Z,12Z,15Z,18Z-Tetracosapentaenoic Acid [cytoplasm]. Fatty acid transport via diffusion, no gene assigned.
- ATP [cytoplasm] + H2O [cytoplasm] + 6Z,9Z,12Z,15Z,18Z-Tetracosapentaenoic Acid [cytoplasm] -> ADP [cytoplasm] + H+ [cytoplasm] + Orthophosphate [cytoplasm] + 6Z,9Z,12Z,15Z,18Z-Tetracosapentaenoic Acid [extracellular]. HMR 0423, encoded by Abca1.
- 9Z,12Z,15Z,18Z-Tetracosatetraenoic Acid [extracellular] <-> 9Z,12Z,15Z,18Z-Tetracosatetraenoic Acid [cytoplasm]. Fatty acid transport via diffusion, no gene assigned.
- ATP [cytoplasm] + H2O [cytoplasm] + 9Z,12Z,15Z,18Z-Tetracosatetraenoic Acid [cytoplasm] -> ADP [cytoplasm] + H+ [cytoplasm] + Orthophosphate [cytoplasm] + 9Z,12Z,15Z,18Z-Tetracosatetraenoic Acid [extracellular]. HMR 0419, encoded by Abca1.
- Timnodonic Acid C20:5, N-3 [extracellular] <-> Timnodonic Acid C20:5, N-3 [cytoplasm]. Fatty acid transport via diffusion, no gene assigned.
- ATP [cytoplasm] + H2O [cytoplasm] + Timnodonic Acid C20:5, N-3 [cytoplasm] -> ADP [cytoplasm] + H+ [cytoplasm] + Orthophosphate [cytoplasm] + Timnodonic Acid C20:5, N-3 [extracellular]. HMR 0363, encoded by Abca1.
- Tetradecanoic Acid [extracellular] <-> Tetradecanoic Acid [cytoplasm]. Fatty acid transport, encoded by Slc27a2.
- ATP [cytoplasm] + H2O [cytoplasm] + Tetradecanoic Acid [cytoplasm] -> ADP [cytoplasm] + H+ [cytoplasm] + Orthophosphate [cytoplasm] + Tetradecanoic Acid [extracellular]. ATP-binding Cassette (ABC) TCDB:3.A.1.211.1, encoded by Abca1.
- ATP [cytoplasm] + CoA [cytoplasm] + Tetradecanoic Acid [extracellular] -> AMP [cytoplasm] + Diphosphate [cytoplasm] + Myristoyl Coenzyme A [cytoplasm]. Uptake of uptake of Hexadecanoate by the enterocytes by the enterocytes, no gene assigned.
- Vaccenic Acid [extracellular] <-> Vaccenic Acid [cytoplasm]. Fatty acid transport via diffusion, no gene assigned.
- ATP [cytoplasm] + H2O [cytoplasm] + Vaccenic Acid [cytoplasm] -> ADP [cytoplasm] + H+ [cytoplasm] + Orthophosphate [cytoplasm] + Vaccenic Acid [extracellular]. HMR 0261, encoded by Abca1.
- H+ [extracellular] + Zinc [extracellular] -> H+ [cytoplasm] + Zinc [cytoplasm]. Zinc (Zn2+)-Iron (Fe2+) Permease (Zip), Tcdb:2.A.55.2.3, encoded by Slc11a1.
- Zinc [cytoplasm] -> Zinc [extracellular]. Cation Diffusion Facilitator (Cdf) Tcdb:2.A.4.2.3, encoded by Slc30a1.
- Glycylproline [extracellular] + H+ [extracellular] -> Glycylproline [cytoplasm] + H+ [cytoplasm]. Transport of Glycylproline by the apical PEPT1 amino acid transporters across the brush border cells of the enterocytes of the intestine and renal cells, encoded by Slc15a1.
- Glycylproline [cytoplasm] <-> Glycylproline [extracellular]. Transport of Glycylproline, no gene assigned.
- H+ [extracellular] + Leucylleucine [extracellular] -> H+ [cytoplasm] + Leucylleucine [cytoplasm]. Transport of Leucylleucine by the apical PEPT1 amino acid transporters across the brush border cells of the enterocytes of the intestine and renal cells, encoded by Slc15a1.
- Leucylleucine [cytoplasm] <-> Leucylleucine [extracellular]. Transport of Leucylleucine, Reversible, no gene assigned.
- H+ [extracellular] + L-Prolinylglycine [extracellular] -> H+ [cytoplasm] + L-Prolinylglycine [cytoplasm]. Transport of Prolylglycine by the apical PEPT1 amino acid transporters across the brush border cells of the enterocytes of the intestine and renal cells, encoded by Slc15a1.
- L-Prolinylglycine [cytoplasm] <-> L-Prolinylglycine [extracellular]. Transport of Prolylglycine, no gene assigned.
- ATP [cytoplasm] + H2O [cytoplasm] + Thiamin [cytoplasm] -> ADP [cytoplasm] + H+ [cytoplasm] + Orthophosphate [cytoplasm] + Thiamin [extracellular]. Thiamine exit from the neterocytes, no gene assigned.
- Thiamin [extracellular] <-> Thiamin [cytoplasm]. Thiamine transprot (passive - red blood cell), no gene assigned.
- H+ [cytoplasm] + Thiamin [extracellular] <-> H+ [extracellular] + Thiamin [cytoplasm]. Thiamine transport in via proton  antiport, encoded by Slc19a3 or Slc19a2.
- ATP [cytoplasm] + (+)-Alpha-Tocopherol [cytoplasm] + H2O [cytoplasm] -> ADP [cytoplasm] + (+)-Alpha-Tocopherol [extracellular] + H+ [cytoplasm] + Orthophosphate [cytoplasm]. Efflux of alpha-Tocopherol into the lyphatics in chylomicrons, encoded by Abca1.
- (+)-Alpha-Tocopherol [extracellular] -> (+)-Alpha-Tocopherol [cytoplasm]. Alpha-Tocopherol (Vit. E) transport, encoded by Scarb1 and Npc1l1.
- Glycerol [cytoplasm] <-> Glycerol [extracellular]. Glycerol transport via channel, no gene assigned.
- Glycerol [extracellular] + H2O [extracellular] <-> Glycerol [cytoplasm] + H2O [cytoplasm]. Water And Glycerol Transport by Aqp, encoded by Aqp3 or Aqp7 or Aqp9.
- Protoheme [extracellular] -> Protoheme [cytoplasm]. Heme transport, encoded by Slc46a1 or Flvcr1.
- ATP [cytoplasm] + H2O [cytoplasm] + Protoheme [cytoplasm] -> ADP [cytoplasm] + H+ [cytoplasm] + Protoheme [extracellular] + Orthophosphate [cytoplasm]. Heme Transport by ABCg2, encoded by Abcg2.
- ATP [cytoplasm] + H2O [cytoplasm] + Retinal [extracellular] -> ADP [cytoplasm] + H+ [cytoplasm] + Orthophosphate [cytoplasm] + Retinal [cytoplasm]. Vitamin Transport by ABCa4, encoded by Abca4.
- Retinal [cytoplasm] <-> Retinal [extracellular]. Transport of Retinal, no gene assigned.
- O-Acetylcarnitine [cytoplasm] + Sodium [cytoplasm] <-> O-Acetylcarnitine [extracellular] + Sodium [extracellular]. Transport of O-Acetylcarnitine, encoded by Slc22a5.
- O-Acetylcarnitine [extracellular] <-> O-Acetylcarnitine [cytoplasm]. Transport of Acetyl Carnitine, no gene assigned.
- 6Z,9Z-Octadecadienoylcarnitine [cytoplasm] + Sodium [cytoplasm] -> 6Z,9Z-Octadecadienoylcarnitine [extracellular] + Sodium [extracellular]. Transport of 6Z,9Z-Octadecadienoylcarnitine, encoded by Slc22a5.
- 6Z,9Z-Octadecadienoylcarnitine [extracellular] <-> 6Z,9Z-Octadecadienoylcarnitine [cytoplasm]. Transport of 6Z,9Z-Octadecadienoylcarnitine, no gene assigned.
- Sodium [cytoplasm] + L-Oleoylcarnitine [cytoplasm] -> Sodium [extracellular] + L-Oleoylcarnitine [extracellular]. Transport of L-Oleoylcarnitine, encoded by Slc22a5.
- L-Oleoylcarnitine [extracellular] <-> L-Oleoylcarnitine [cytoplasm]. Transport of L-Oleoylcarnitine, no gene assigned.
- Sodium [cytoplasm] + O-Octadecanoyl-R-Carnitine [cytoplasm] -> Sodium [extracellular] + O-Octadecanoyl-R-Carnitine [extracellular]. Transport of O-Octadecanoyl-R-Carnitine, encoded by Slc22a5.
- O-Octadecanoyl-R-Carnitine [extracellular] <-> O-Octadecanoyl-R-Carnitine [cytoplasm]. Transport of O-Octadecanoyl-R-Carnitine, no gene assigned.
- Sodium [cytoplasm] + L-Palmitoylcarnitine [cytoplasm] -> Sodium [extracellular] + L-Palmitoylcarnitine [extracellular]. Transport of L-Palmitoylcarnitine, encoded by Slc22a5.
- L-Palmitoylcarnitine [extracellular] <-> L-Palmitoylcarnitine [cytoplasm]. Transport of L-Palmitoylcarnitine, no gene assigned.
- Palmitoleoyl-Carnitine [cytoplasm] + Sodium [cytoplasm] -> Palmitoleoyl-Carnitine [extracellular] + Sodium [extracellular]. Transport of Palmitoleoyl-Carnitine, encoded by Slc22a5.
- Palmitoleoyl-Carnitine [extracellular] <-> Palmitoleoyl-Carnitine [cytoplasm]. Transport of Palmitoleoyl-Carnitine, no gene assigned.
- 12-Hydroperoxyeicosa-5,8,10,14-tetraenoate [cytoplasm] + ATP [cytoplasm] + H2O [cytoplasm] -> 12-Hydroperoxyeicosa-5,8,10,14-tetraenoate [extracellular] + ADP [cytoplasm] + H+ [cytoplasm] + Orthophosphate [cytoplasm]. Transport of 12-Hydroperoxyeicosa-5, 8, 10, 14-Tetraenoate, by FATP, no gene assigned.
- 12-Hydroperoxyeicosa-5,8,10,14-tetraenoate [extracellular] -> 12-Hydroperoxyeicosa-5,8,10,14-tetraenoate [cytoplasm]. Transport of 12-Hydroperoxyeicosa-5, 8, 10, 14-Tetraenoate, by Diffusion, no gene assigned.
- 15S-Hydroperoxyeicosatetraenoate [cytoplasm] + ATP [cytoplasm] + H2O [cytoplasm] -> 15S-Hydroperoxyeicosatetraenoate [extracellular] + ADP [cytoplasm] + H+ [cytoplasm] + Orthophosphate [cytoplasm]. Transport of 15(S)-HPETE, Active Transport, no gene assigned.
- 15S-Hydroperoxyeicosatetraenoate [extracellular] -> 15S-Hydroperoxyeicosatetraenoate [cytoplasm]. Transport of 15(S)-HPETE, Diffusion, no gene assigned.
- 5-Amino-4-Oxopentanoate [cytoplasm] + 2 H+ [cytoplasm] <-> 5-Amino-4-Oxopentanoate [extracellular] + 2 H+ [extracellular]. Transport of 5-Amino-4-Oxopentanoate, Proton Symport, no gene assigned.
- 5-Amino-4-Oxopentanoate [extracellular] + H+ [extracellular] -> 5-Amino-4-Oxopentanoate [cytoplasm] + H+ [cytoplasm]. 5 Aminolevulinate transport in via proton symport, no gene assigned.
- 11,12-Epoxyeicosatrienoic Acid [cytoplasm] + ATP [cytoplasm] + H2O [cytoplasm] -> 11,12-Epoxyeicosatrienoic Acid [extracellular] + ADP [cytoplasm] + H+ [cytoplasm] + Orthophosphate [cytoplasm]. Transport of 11, 12-EET, FATP, no gene assigned.
- 11,12-Epoxyeicosatrienoic Acid [extracellular] -> 11,12-Epoxyeicosatrienoic Acid [cytoplasm]. Transport of 11, 12-EET, Diffusion, no gene assigned.
- 14,15-Epoxy-5,8,11-Eicosatrienoic Acid [cytoplasm] + ATP [cytoplasm] + H2O [cytoplasm] -> 14,15-Epoxy-5,8,11-Eicosatrienoic Acid [extracellular] + ADP [cytoplasm] + H+ [cytoplasm] + Orthophosphate [cytoplasm]. Transport of 14, 15-EET, Active Transport, no gene assigned.
- 14,15-Epoxy-5,8,11-Eicosatrienoic Acid [extracellular] -> 14,15-Epoxy-5,8,11-Eicosatrienoic Acid [cytoplasm]. Transport of 14, 15-EET, Diffusion, no gene assigned.
- (12S)-12-hydroxyheptadeca-5,8,10-trienoic acid (12S-HHT) [cytoplasm] + ATP [cytoplasm] + H2O [cytoplasm] -> (12S)-12-hydroxyheptadeca-5,8,10-trienoic acid (12S-HHT) [extracellular] + ADP [cytoplasm] + H+ [cytoplasm] + Orthophosphate [cytoplasm]. Transport of 12S-HHT, FATP, no gene assigned.
- (12S)-12-hydroxyheptadeca-5,8,10-trienoic acid (12S-HHT) [extracellular] -> (12S)-12-hydroxyheptadeca-5,8,10-trienoic acid (12S-HHT) [cytoplasm]. Transport of 12S-HHT by Diffusion, no gene assigned.
- 11-Cis-Eicosenoate [cytoplasm] + ATP [cytoplasm] + H2O [cytoplasm] -> 11-Cis-Eicosenoate [extracellular] + ADP [cytoplasm] + H+ [cytoplasm] + Orthophosphate [cytoplasm]. Transport of 11-Cis-Eicosenoate, no gene assigned.
- 11-Cis-Eicosenoate [extracellular] + ATP [cytoplasm] + H2O [cytoplasm] -> 11-Cis-Eicosenoate [cytoplasm] + ADP [cytoplasm] + H+ [cytoplasm] + Orthophosphate [cytoplasm]. Transport of 11-Cis-Eicosenoate, Active, encoded by Slc27a1 or Slc27a2 or Slc27a3 or Slc27a4 or Slc27a5 or Slc27a6.
- 11-Cis-Eicosenoate [extracellular] -> 11-Cis-Eicosenoate [cytoplasm]. HMR 0292, encoded by Slc27a6 or Fabp3 or Slc27a1 or Cd36 or Slc27a3 or Fabp2 or Fabp1 or Fabp7 or Fabp5 or Slc27a4 or Fabp6 or Fabp4 or Fabp12 or Fabp9.
- 15-Hydroxy-(8Z,11Z,13E)-Eicosatrienoate [cytoplasm] + ATP [cytoplasm] + H2O [cytoplasm] -> 15-Hydroxy-(8Z,11Z,13E)-Eicosatrienoate [extracellular] + ADP [cytoplasm] + H+ [cytoplasm] + Orthophosphate [cytoplasm]. Transport of 15-Hydroxy- (8Z, 11Z, 13E)-Eicosatrienoate, Active Transport, no gene assigned.
- 15-Hydroxy-(8Z,11Z,13E)-Eicosatrienoate [extracellular] + ATP [cytoplasm] + H2O [cytoplasm] -> 15-Hydroxy-(8Z,11Z,13E)-Eicosatrienoate [cytoplasm] + ADP [cytoplasm] + H+ [cytoplasm] + Orthophosphate [cytoplasm]. Transport of 15-Hydroxy- (8Z, 11Z, 13E)-Eicosatrienoate, Active, encoded by Slc27a1 or Slc27a2 or Slc27a3 or Slc27a4 or Slc27a5 or Slc27a6.
- 15(S)-(15R)-15-Hydroxyeicosa-5Z,8Z,11Z,13E,17Z-Pentaenoate [cytoplasm] + ATP [cytoplasm] + H2O [cytoplasm] -> 15(S)-(15R)-15-Hydroxyeicosa-5Z,8Z,11Z,13E,17Z-Pentaenoate [extracellular] + ADP [cytoplasm] + H+ [cytoplasm] + Orthophosphate [cytoplasm]. Transport of 15(S)-HEPE, Active Transport, no gene assigned.
- 15(S)-(15R)-15-Hydroxyeicosa-5Z,8Z,11Z,13E,17Z-Pentaenoate [extracellular] -> 15(S)-(15R)-15-Hydroxyeicosa-5Z,8Z,11Z,13E,17Z-Pentaenoate [cytoplasm]. Transport of 15(S)-HEPE, Diffusion, no gene assigned.
- 14,15-Dihete [cytoplasm] + ATP [cytoplasm] + H2O [cytoplasm] -> 14,15-Dihete [extracellular] + ADP [cytoplasm] + H+ [cytoplasm] + Orthophosphate [cytoplasm]. Transport of 14, 15-DIHETE, Active Transport, no gene assigned.
- 14,15-Dihete [extracellular] -> 14,15-Dihete [cytoplasm]. Transport of 14, 15-DIHETE, Diffusion, no gene assigned.
- ATP [cytoplasm] + Dodecanoic Acid [cytoplasm] + H2O [cytoplasm] -> ADP [cytoplasm] + Dodecanoic Acid [extracellular] + H+ [cytoplasm] + Orthophosphate [cytoplasm]. ATP-binding Cassette (ABC) TCDB:3.A.1.211.1, no gene assigned.
- Dodecanoic Acid [extracellular] <-> Dodecanoic Acid [cytoplasm]. Proposed Fatty Acid Transporter (FAT) TCDB:4.C.1.1.5, encoded by Slc27a2.
- L-Normetanephrine [extracellular] <-> L-Normetanephrine [cytoplasm]. Transport of L-Normetanephrine, no gene assigned.
- 2 ATP [cytoplasm] + 2 H2O [cytoplasm] + 3 L-Normetanephrine [cytoplasm] -> 2 ADP [cytoplasm] + 2 H+ [cytoplasm] + 3 L-Normetanephrine [extracellular] + 2 Orthophosphate [cytoplasm]. L-Normetanephrine seceretion via secretory vesicle (ATP driven), no gene assigned.
- N-Acetylneuraminate [extracellular] + H+ [extracellular] -> N-Acetylneuraminate [cytoplasm] + H+ [cytoplasm]. N-acetylneuraminate proton symport, no gene assigned.
- N-Acetylneuraminate [cytoplasm] -> N-Acetylneuraminate [extracellular]. N-Acetylneuraminate Export, no gene assigned.
- (S)-3-Aminoisobutyric Acid [extracellular] + 2 Sodium [extracellular] <-> (S)-3-Aminoisobutyric Acid [cytoplasm] + 2 Sodium [cytoplasm]. 3-Amino-Isobutyrate Transport, Sodium Symport, no gene assigned.
- (S)-3-Aminoisobutyric Acid [extracellular] + H+ [extracellular] <-> (S)-3-Aminoisobutyric Acid [cytoplasm] + H+ [cytoplasm]. 3-Amino-Isobutyrate Transport, Proton Symport, no gene assigned.
- (S)-3-Aminoisobutyric Acid [cytoplasm] -> (S)-3-Aminoisobutyric Acid [extracellular]. 3-amino-isobutyrate transport, no gene assigned.
- 1-Alkyl 2-Lysoglycerol 3-Phosphocholine [cytoplasm] + ATP [cytoplasm] + H2O [cytoplasm] -> ADP [cytoplasm] + 1-Alkyl 2-Lysoglycerol 3-Phosphocholine [extracellular] + H+ [cytoplasm] + Orthophosphate [cytoplasm]. 1-Alkyl 2-Acylglycerol 3-Phosphocholine Transport, encoded by Abcb4 or Abca1 or Atp8b1 or Atp8b2 or Atp10a.
- 1-Alkyl 2-Lysoglycerol 3-Phosphocholine [extracellular] -> 1-Alkyl 2-Lysoglycerol 3-Phosphocholine [cytoplasm]. 1-Alkyl 2-Acylglycerol 3-Phosphocholine Transport, Vescicular, no gene assigned.
- ATP [cytoplasm] + H2O [cytoplasm] + 1-Alkyl 2-Acteylglycerol 3-Phosphocholine [cytoplasm] -> ADP [cytoplasm] + H+ [cytoplasm] + 1-Alkyl 2-Acteylglycerol 3-Phosphocholine [extracellular] + Orthophosphate [cytoplasm]. Transport of 1-Alkyl 2-Acteylglycerol 3-Phosphocholine, encoded by Abcb4 or Abca1 or Atp8b1 or Atp8b2 or Atp10a.
- 1-Alkyl 2-Acteylglycerol 3-Phosphocholine [extracellular] -> 1-Alkyl 2-Acteylglycerol 3-Phosphocholine [cytoplasm]. 1-Alkyl 2-Acteylglycerol 3-Phosphocholine Transport, Vescicular, no gene assigned.
- ATP [cytoplasm] + H2O [cytoplasm] + 1-Docosahexenoylglycerophosphocholine (Delta 4, 7, 10, 13, 16, 19), Sn1-Lpc (22:6) [cytoplasm] -> ADP [cytoplasm] + H+ [cytoplasm] + 1-Docosahexenoylglycerophosphocholine (Delta 4, 7, 10, 13, 16, 19), Sn1-Lpc (22:6) [extracellular] + Orthophosphate [cytoplasm]. Transport of 1-Docosahexenoylglycerophosphocholine (Delta 4, 7, 10, 13, 16, 19), Sn1-Lpc (22:6), encoded by Abcb4 or Abca1 or Atp8b1 or Atp8b2 or Atp10a.
- 1-Docosahexenoylglycerophosphocholine (Delta 4, 7, 10, 13, 16, 19), Sn1-Lpc (22:6) [extracellular] -> 1-Docosahexenoylglycerophosphocholine (Delta 4, 7, 10, 13, 16, 19), Sn1-Lpc (22:6) [cytoplasm]. Transport of 1-Docosahexenoylglycerophosphocholine (Delta 4, 7, 10, 13, 16, 19), Sn1-Lpc (22:6), Vescicular, no gene assigned.
- ATP [cytoplasm] + H2O [cytoplasm] + 2-Linoleoylglycerophosphocholine [cytoplasm] -> ADP [cytoplasm] + H+ [cytoplasm] + 2-Linoleoylglycerophosphocholine [extracellular] + Orthophosphate [cytoplasm]. Transport of 2-Linoleoylglycerophosphocholine, encoded by Abcb4 or Abca1 or Atp8b1 or Atp8b2 or Atp10a.
- 2-Linoleoylglycerophosphocholine [extracellular] -> 2-Linoleoylglycerophosphocholine [cytoplasm]. Transport of 2-Linoleoylglycerophosphocholine, Vescicular, no gene assigned.
- ATP [cytoplasm] + H2O [cytoplasm] + 2-Oleoylglycerophosphocholine [cytoplasm] -> ADP [cytoplasm] + H+ [cytoplasm] + 2-Oleoylglycerophosphocholine [extracellular] + Orthophosphate [cytoplasm]. Transport of 2-Oleoylglycerophosphocholine, encoded by Abcb4 or Abca1 or Atp8b1 or Atp8b2 or Atp10a.
- 2-Oleoylglycerophosphocholine [extracellular] -> 2-Oleoylglycerophosphocholine [cytoplasm]. Transport of 2-Oleoylglycerophosphocholine, Vescicular, no gene assigned.
- ATP [cytoplasm] + H2O [cytoplasm] + 2-Stearoylglycerophosphocholine [cytoplasm] -> ADP [cytoplasm] + H+ [cytoplasm] + 2-Stearoylglycerophosphocholine [extracellular] + Orthophosphate [cytoplasm]. Transport of 2-Stearoylglycerophosphocholine, encoded by Abcb4 or Abca1 or Atp8b1 or Atp8b2 or Atp10a.
- 2-Stearoylglycerophosphocholine [extracellular] -> 2-Stearoylglycerophosphocholine [cytoplasm]. Transport of 2-Stearoylglycerophosphocholine, Vescicular, no gene assigned.
- ATP [cytoplasm] + H2O [cytoplasm] + 1-Arachidonoyl-Glycero-3-Phosphocholine [cytoplasm] -> ADP [cytoplasm] + H+ [cytoplasm] + 1-Arachidonoyl-Glycero-3-Phosphocholine [extracellular] + Orthophosphate [cytoplasm]. Transport of 1-Arachidonoyl-Glycero-3-Phosphocholine, encoded by Abcb4 or Abca1 or Atp8b1 or Atp8b2 or Atp10a.
- 1-Arachidonoyl-Glycero-3-Phosphocholine [extracellular] -> 1-Arachidonoyl-Glycero-3-Phosphocholine [cytoplasm]. Transport of 1-Arachidonoyl-Glycero-3-Phosphocholine, Vescicular, no gene assigned.
- ATP [cytoplasm] + H2O [cytoplasm] + 1-Docosahexaenoylglycerophosphocholine [cytoplasm] -> ADP [cytoplasm] + H+ [cytoplasm] + 1-Docosahexaenoylglycerophosphocholine [extracellular] + Orthophosphate [cytoplasm]. Transport of 1-Docosahexaenoylglycerophosphocholine, encoded by Abcb4 or Abca1 or Atp8b1 or Atp8b2 or Atp10a.
- 1-Docosahexaenoylglycerophosphocholine [extracellular] -> 1-Docosahexaenoylglycerophosphocholine [cytoplasm]. Transport of 1-Docosahexaenoylglycerophosphocholine, Vescicular, no gene assigned.
- ATP [cytoplasm] + H2O [cytoplasm] + 1-Eicosadienoylglycerophosphocholine (Delta 11,14) [cytoplasm] -> ADP [cytoplasm] + H+ [cytoplasm] + 1-Eicosadienoylglycerophosphocholine (Delta 11,14) [extracellular] + Orthophosphate [cytoplasm]. Transport of 1-Eicosadienoylglycerophosphocholine (Delta 11, 14), encoded by Abcb4 or Abca1 or Atp8b1 or Atp8b2 or Atp10a.
- 1-Eicosadienoylglycerophosphocholine (Delta 11,14) [extracellular] -> 1-Eicosadienoylglycerophosphocholine (Delta 11,14) [cytoplasm]. Transport of 1-Eicosadienoylglycerophosphocholine (Delta 11, 14), Vescicular, no gene assigned.
- ATP [cytoplasm] + H2O [cytoplasm] + 1-Eicosatrienoylglycerophosphocholine (Delta 11, 14, 17) [cytoplasm] -> ADP [cytoplasm] + H+ [cytoplasm] + 1-Eicosatrienoylglycerophosphocholine (Delta 11, 14, 17) [extracellular] + Orthophosphate [cytoplasm]. Transport of 1-Eicosatrienoylglycerophosphocholine (Delta 11, 14, 17), encoded by Abcb4 or Abca1 or Atp8b1 or Atp8b2 or Atp10a.

Subsystem: Transport, extracellular